Transport reactions in Homo sapiens (part 10 of 21)
Subsystem of blankName (saracardoso/Metabolic_Models), a genome-scale metabolic model of Homo sapiens. It holds 4034 reactions and 586 genes.

reaction | equation | compartment | EC | gene rule | PMID
MAR05994 | citrate [extracellular] + Na+ [extracellular] -> citrate [cytosol] + Na+ [cytosol] | several | - | SLC13A2 or SLC13A5 | - Closed in the default model.
MAR05995 | citrate [extracellular] + 2 Na+ [extracellular] -> citrate [cytosol] + 2 Na+ [cytosol] | several | - | SLC13A2 | - Closed in the default model.
MAR05996 | citrate [extracellular] + 3 Na+ [extracellular] -> citrate [cytosol] + 3 Na+ [cytosol] | several | - | SLC7A6 or SLC13A3 | 12739168, 12915942 Closed in the default model.
MAR05997 | citrate [extracellular] + 4 Na+ [extracellular] -> citrate [cytosol] + 4 Na+ [cytosol] | several | - | SLC13A5 | 12915942 Closed in the default model.
MAR06057 | Na+ [extracellular] + Pi [extracellular] -> Na+ [cytosol] + Pi [cytosol] | several | - | SLC17A1 | 12811560 Closed in the default model.
MAR06247 | prostaglandin F2alpha [extracellular] -> prostaglandin F2alpha [cytosol] | several | - | SLC22A2 or SLC22A3 or SLCO2A1 or SLC22A1 | 12883891, 12856180, 11023036, 1554704, 18021224, 4553030, 793184, 8725559, 8781017, 12739169
MAR06252 | 20-hydroxy-arachidonate [cytosol] -> 20-hydroxy-arachidonate [extracellular] | several | - | - | 12883891, 12856180, 11023036, 1554704, 18021224, 4553030, 793184, 8725559, 8781017, 12739169 Closed in the default model.
MAR06266 | prostaglandin D2 [extracellular] -> prostaglandin D2 [cytosol] | several | - | SLCO2A1 | 12883891, 12856180, 11023036, 1554704, 18021224, 4553030, 793184, 8725559, 8781017, 12739169 Closed in the default model.
MAR06406 | ATP [cytosol] + H2O [cytosol] + lipoic acid [extracellular] + 2 Na+ [extracellular] -> ADP [cytosol] + H+ [cytosol] + lipoic acid [cytosol] + 2 Na+ [cytosol] + Pi [cytosol] | several | - | SLC5A6 | 16415531 Closed in the default model.
MAR06424 | alpha-tocotrienol [cytosol] <-> alpha-tocotrienol [extracellular] | several | - | - | -
MAR06439 | gamma-tocotrienol [extracellular] -> gamma-tocotrienol [cytosol] | several | - | - | - Closed in the default model.
MAR06440 | gamma-tocotrienol [cytosol] -> gamma-tocotrienol [endoplasmic reticulum] | several | - | - | - Closed in the default model.
MAR06462 | gamma-tocopherol [cytosol] <-> gamma-tocopherol [extracellular] | several | - | - | -
MAR06474 | alpha-tocopherol [cytosol] <-> alpha-tocopherol [extracellular] | several | - | NPC1L1 and SCARB1 | -
MAR06512 | FAD [cytosol] <-> FAD [extracellular] | several | - | MTREX or PHPT1 or MTMR1 or PLPP1 or TRNT1 or MTMR2 or SGPP1 or MTMR6 or PLPP2 or PLPP3 or SGPP2 | 14977409, 17466261
MAR06516 | hydrogen-cyanide [cytosol] <-> hydrogen-cyanide [extracellular] | several | - | - | -
MAR06628 | retinol [extracellular] -> retinol [cytosol] | several | - | (RBP1 and STRA6 and RBP4) or (RBP2 and STRA6 and RBP4) | -
MAR06629 | retinol [cytosol] <-> retinol [endoplasmic reticulum] | several | - | - | -
MAR07109 | benzo[a]pyrene [extracellular] -> benzo[a]pyrene [cytosol] | several | - | - | - Closed in the default model.
MAR07111 | naphthalene [extracellular] -> naphthalene [cytosol] | several | - | - | - Closed in the default model.
MAR07113 | aflatoxin B1 [extracellular] -> aflatoxin B1 [cytosol] | several | - | - | - Closed in the default model.
MAR07115 | trichloroethene [extracellular] -> trichloroethene [cytosol] | several | - | - | - Closed in the default model.
MAR07117 | bromobenzene [extracellular] -> bromobenzene [cytosol] | several | - | - | - Closed in the default model.
MAR07119 | 7,12-dimethylbenz[a]anthracene [extracellular] -> 7,12-dimethylbenz[a]anthracene [cytosol] | several | - | - | - Closed in the default model.
MAR07121 | 4-(n-nitrosomethylamino)-1-(3-pyridyl)-1-butanone [extracellular] -> 4-(n-nitrosomethylamino)-1-(3-pyridyl)-1-butanone [cytosol] | several | - | - | - Closed in the default model.
MAR07123 | 1-nitronaphthalene [extracellular] -> 1-nitronaphthalene [cytosol] | several | - | - | - Closed in the default model.
MAR07125 | 1,1-dichloroethylene [extracellular] -> 1,1-dichloroethylene [cytosol] | several | - | - | - Closed in the default model.
MAR07127 | 1,2-dibromoethane [extracellular] -> 1,2-dibromoethane [cytosol] | several | - | - | - Closed in the default model.
MAR07223 | heparan sulfate proteoglycan [Golgi apparatus] -> heparan sulfate proteoglycan [extracellular] | several | - | - | -
MAR07224 | heparan sulfate proteoglycan [extracellular] -> heparan sulfate proteoglycan [lysosome] | several | - | - | -
MAR07253 | xylitol [cytosol] <-> xylitol [extracellular] | several | - | - | -
MAR07372 | keratan sulfate I [Golgi apparatus] -> keratan sulfate I [extracellular] | several | - | - | - Closed in the default model.
MAR07374 | keratan sulfate I [extracellular] -> keratan sulfate I [lysosome] | several | - | - | -
MAR07453 | keratan sulfate II (core 2-linked) [Golgi apparatus] -> keratan sulfate II (core 2-linked) [extracellular] | several | - | - | - Closed in the default model.
MAR07454 | keratan sulfate II (core 2-linked) [extracellular] -> keratan sulfate II (core 2-linked) [lysosome] | several | - | - | -
MAR07482 | keratan sulfate II (core 4-linked) [Golgi apparatus] -> keratan sulfate II (core 4-linked) [extracellular] | several | - | - | - Closed in the default model.
MAR07483 | keratan sulfate II (core 4-linked) [extracellular] -> keratan sulfate II (core 4-linked) [lysosome] | several | - | - | -
MAR07499 | chondroitin sulfate A (GalNAc4S-GlcA) proteoglycan [Golgi apparatus] -> chondroitin sulfate A (GalNAc4S-GlcA) proteoglycan [extracellular] | several | - | SLC29A2 | - Closed in the default model.
MAR07500 | chondroitin sulfate A (GalNAc4S-GlcA) proteoglycan [extracellular] -> chondroitin sulfate A (GalNAc4S-GlcA) proteoglycan [lysosome] | several | - | - | -
MAR07511 | chondroitin sulfate B - dermatan sulfate (IdoA2S-GalNAc4S) proteoglycan [Golgi apparatus] -> chondroitin sulfate B - dermatan sulfate (IdoA2S-GalNAc4S) proteoglycan [extracellular] | several | - | - | - Closed in the default model.
MAR07512 | chondroitin sulfate B - dermatan sulfate (IdoA2S-GalNAc4S) proteoglycan [extracellular] -> chondroitin sulfate B - dermatan sulfate (IdoA2S-GalNAc4S) proteoglycan [lysosome] | several | - | - | -
MAR07523 | chondroitin sulfate C (GalNAc6S-GlcA) proteoglycan [Golgi apparatus] -> chondroitin sulfate C (GalNAc6S-GlcA) proteoglycan [extracellular] | several | - | - | - Closed in the default model.
MAR07524 | chondroitin sulfate C (GalNAc6S-GlcA) proteoglycan [extracellular] -> chondroitin sulfate C (GalNAc6S-GlcA) proteoglycan [lysosome] | several | - | - | -
MAR07539 | chondroitin sulfate D (GlcNAc6S-GlcA2S) proteoglycan [Golgi apparatus] -> chondroitin sulfate D (GlcNAc6S-GlcA2S) proteoglycan [extracellular] | several | - | - | - Closed in the default model.
MAR07540 | chondroitin sulfate D (GlcNAc6S-GlcA2S) proteoglycan [extracellular] -> chondroitin sulfate D (GlcNAc6S-GlcA2S) proteoglycan [lysosome] | several | - | - | -
MAR07555 | chondroitin sulfate E (GalNAc4,6diS-GlcA) proteoglycan [Golgi apparatus] -> chondroitin sulfate E (GalNAc4,6diS-GlcA) proteoglycan [extracellular] | several | - | - | -
MAR07556 | chondroitin sulfate E (GalNAc4,6diS-GlcA) proteoglycan [extracellular] -> chondroitin sulfate E (GalNAc4,6diS-GlcA) proteoglycan [lysosome] | several | - | - | -
MAR07579 | PA6 [Golgi apparatus] -> PA6 [extracellular] | several | - | - | - Closed in the default model.
MAR07581 | PA6 [extracellular] -> PA6 [lysosome] | several | - | - | - Closed in the default model.
MAR07583 | n2m2nmasn [Golgi apparatus] <-> n2m2nmasn [extracellular] | several | - | - | -
MAR07584 | n2m2nmasn [extracellular] -> n2m2nmasn [lysosome] | several | - | - | -
MAR07608 | 2-acetyl-1-alkyl-sn-glycero-3-phosphocholine [cytosol] <-> 2-acetyl-1-alkyl-sn-glycero-3-phosphocholine [extracellular] | several | - | - | -
MAR07609 | 1-organyl-2-lyso-sn-glycero-3-phosphocholine [cytosol] -> 1-organyl-2-lyso-sn-glycero-3-phosphocholine [extracellular] | several | - | - | - Closed in the default model.
MAR07634 | 3 5-hydroxy-L-tryptophan [cytosol] + 2 ATP [cytosol] + 2 H2O [cytosol] -> 3 5-hydroxy-L-tryptophan [extracellular] + 2 ADP [cytosol] + 2 H+ [cytosol] + 2 Pi [cytosol] | several | - | SLC18A1 or SLC18A2 | -
MAR07635 | 3 adrenaline [cytosol] + 2 ATP [cytosol] + 2 H2O [cytosol] -> 2 ADP [cytosol] + 3 adrenaline [extracellular] + 2 H+ [cytosol] + 2 Pi [cytosol] | several | - | SLC18A1 or SLC18A2 | -
MAR07679 | 1-methylnicotinamide [cytosol] + ATP [cytosol] + H2O [cytosol] -> 1-methylnicotinamide [extracellular] + ADP [cytosol] + H+ [cytosol] + Pi [cytosol] | several | - | - | - Closed in the default model.
MAR09618 | 1-methylnicotinamide [cytosol] <-> 1-methylnicotinamide [extracellular] | several | - | SLC22A2 or SLC22A1 | -
MAR07680 | cys-gly [extracellular] + 2 H+ [extracellular] -> cys-gly [cytosol] + 2 H+ [cytosol] | several | - | SLC15A1 or SLC15A2 | - Closed in the default model.
MAR07690 | PNP [cytosol] -> PNP [extracellular] | several | - | - | - Closed in the default model.
MAR07691 | ATP [cytosol] + cAMP [cytosol] + H2O [cytosol] -> ADP [cytosol] + cAMP [extracellular] + H+ [cytosol] + Pi [cytosol] | several | - | ABCC5 or ABCC11 or ABCC4 | -
MAR07692 | ATP [cytosol] + cGMP [cytosol] + H2O [cytosol] -> ADP [cytosol] + cGMP [extracellular] + H+ [cytosol] + Pi [cytosol] | several | - | ABCC5 or ABCC11 or ABCC4 | -
MAR07735 | heme [cytosol] -> heme [extracellular] | several | - | SLC46A1 | 17129779 Closed in the default model.
MAR07774 | NAD+ [cytosol] -> NAD+ [extracellular] | several | - | - | -
MAR07781 | ADP [cytosol] -> ADP [extracellular] | several | - | - | - Closed in the default model.
MAR07787 | CTP [cytosol] -> CTP [extracellular] | several | - | - | - Closed in the default model.
MAR07798 | CO [cytosol] <-> CO [extracellular] | several | - | - | -
MAR07896 | ethanolamine [cytosol] <-> ethanolamine [extracellular] | several | - | - | -
MAR07898 | ITP [cytosol] <-> ITP [extracellular] | several | - | - | -
MAR07900 | dITP [cytosol] <-> dITP [extracellular] | several | - | - | -
MAR07903 | malonate [cytosol] -> malonate [extracellular] | several | - | - | - Closed in the default model.
MAR07904 | Na+ [extracellular] + selenate [extracellular] -> Na+ [cytosol] + selenate [cytosol] | several | - | SLC13A1 | -
MAR07905 | ADP-ribose [cytosol] <-> ADP-ribose [extracellular] | several | - | CD38 | -
MAR07906 | dihydroneopterin [cytosol] -> dihydroneopterin [extracellular] | several | - | - | - Closed in the default model.
MAR07961 | 6beta-hydroxytestosterone [cytosol] -> 6beta-hydroxytestosterone [extracellular] | several | - | - | - Closed in the default model.
MAR07964 | ATP [cytosol] + estrone-glucuronide [cytosol] + H2O [cytosol] -> ADP [cytosol] + estrone-glucuronide [extracellular] + H+ [cytosol] + Pi [cytosol] | several | - | ABCC3 | -
MAR07967 | androsterone-glucuronide [cytosol] + ATP [cytosol] + H2O [cytosol] -> ADP [cytosol] + androsterone-glucuronide [extracellular] + H+ [cytosol] + Pi [cytosol] | several | - | ABCC1 | -
MAR07975 | 5alpha-dihydrotestosterone-sulfate [cytosol] -> 5alpha-dihydrotestosterone-sulfate [extracellular] | several | - | - | - Closed in the default model.
MAR07979 | testosterone sulfate [cytosol] -> testosterone sulfate [extracellular] | several | - | - | - Closed in the default model.
MAR07982 | ATP [cytosol] + etiocholan-3alpha-ol-17-one 3-glucuronide [cytosol] + H2O [cytosol] -> ADP [cytosol] + etiocholan-3alpha-ol-17-one 3-glucuronide [extracellular] + H+ [cytosol] + Pi [cytosol] | several | - | ABCC1 | -
MAR07986 | 16-glucuronide-estriol [cytosol] + ATP [cytosol] + H2O [cytosol] -> 16-glucuronide-estriol [extracellular] + ADP [cytosol] + H+ [cytosol] + Pi [cytosol] | several | - | ABCC1 | -
MAR07990 | 5alpha-dihydrotestosterone-glucuronide [cytosol] + ATP [cytosol] + H2O [cytosol] -> 5alpha-dihydrotestosterone-glucuronide [extracellular] + ADP [cytosol] + H+ [cytosol] + Pi [cytosol] | several | - | ABCC1 | -
MAR07994 | vitamin D2 [cytosol] <-> vitamin D2 [extracellular] | several | - | - | -
MAR07997 | 25-hydroxyvitamin D2 [cytosol] <-> 25-hydroxyvitamin D2 [extracellular] | several | - | - | -
MAR08010 | calcidiol [cytosol] <-> calcidiol [extracellular] | several | - | - | -
MAR08023 | [protein]-L-lysine [cytosol] -> [protein]-L-lysine [extracellular] | several | - | - | - Closed in the default model.
Peptide (Lysine) Nuclear Transport via Diffusion | [protein]-L-lysine [extracellular] -> [protein]-L-lysine [nucleus] | several | 3.1.4.17 | - | - Closed in the default model.
MAR08024 | [protein]-L-lysine [cytosol] <-> [protein]-L-lysine [nucleus] | several | - | - | -
MAR08031 | debrisoquin [cytosol] <-> debrisoquin [extracellular] | several | - | SLC22A2 | -
MAR08033 | 4-hydroxy-debrisoquine [cytosol] <-> 4-hydroxy-debrisoquine [extracellular] | several | - | - | -
MAR08035 | 4-nitrocatechol [cytosol] -> 4-nitrocatechol [extracellular] | several | - | - | - Closed in the default model.
MAR08039 | coumarin [cytosol] -> coumarin [extracellular] | several | - | - | - Closed in the default model.
MAR08041 | umbelliferone [cytosol] -> umbelliferone [extracellular] | several | - | - | - Closed in the default model.
MAR08042 | antipyrine [cytosol] <-> antipyrine [extracellular] | several | - | - | -
MAR08044 | edaravone [cytosol] <-> edaravone [extracellular] | several | - | - | -
MAR08045 | omeprazole [cytosol] <-> omeprazole [extracellular] | several | - | - | -
MAR08047 | 5-hydroxy-omeprazole [cytosol] <-> 5-hydroxy-omeprazole [extracellular] | several | - | - | -
MAR08048 | paclitaxel [cytosol] -> paclitaxel [extracellular] | several | - | - | - Closed in the default model.
MAR08050 | 6-hydroxypaclitaxel [cytosol] -> 6-hydroxypaclitaxel [extracellular] | several | - | - | - Closed in the default model.
MAR08051 | tolbutamide [cytosol] -> tolbutamide [extracellular] | several | - | - | - Closed in the default model.
MAR08053 | 4-hydroxy-tolbutamide [cytosol] -> 4-hydroxy-tolbutamide [extracellular] | several | - | - | - Closed in the default model.
MAR08054 | nifedipine [cytosol] -> nifedipine [extracellular] | several | - | - | - Closed in the default model.
MAR08056 | hydroxy-nifedipine [cytosol] -> hydroxy-nifedipine [extracellular] | several | - | - | - Closed in the default model.
MAR08057 | ebastine [cytosol] -> ebastine [extracellular] | several | - | - | - Closed in the default model.
MAR08061 | hydroxylated-ebastine [cytosol] -> hydroxylated-ebastine [extracellular] | several | - | - | - Closed in the default model.
MAR08073 | deoxyribose [cytosol] -> deoxyribose [extracellular] | several | - | - | - Closed in the default model.
MAR08079 | 2-methylcitrate [cytosol] <-> 2-methylcitrate [extracellular] | several | - | - | -
MAR08080 | 3,4-dihydroxyphenylethyleneglycol [cytosol] <-> 3,4-dihydroxyphenylethyleneglycol [extracellular] | several | - | - | -
MAR08095 | norepinephrine sulfate [cytosol] -> norepinephrine sulfate [extracellular] | several | - | - | -
MAR08101 | 4-nitrophenyl-sulfate [cytosol] -> 4-nitrophenyl-sulfate [extracellular] | several | - | - | - Closed in the default model.
MAR08103 | 4-pyridoxate [cytosol] + ATP [cytosol] + H2O [cytosol] -> 4-pyridoxate [extracellular] + ADP [cytosol] + H+ [cytosol] + Pi [cytosol] | several | - | - | -
MAR08104 | 5-alpha-dihydrotestosterone [cytosol] <-> 5-alpha-dihydrotestosterone [extracellular] | several | - | - | -
MAR08154 | gal-glcnac-gal-globoside [cytosol] -> gal-glcnac-gal-globoside [extracellular] | several | - | - | - Closed in the default model.
MAR08158 | sialyl(1,3)-sialyl(2,6)-galactosylgloboside [cytosol] -> sialyl(1,3)-sialyl(2,6)-galactosylgloboside [extracellular] | several | - | - | - Closed in the default model.
MAR08161 | sialyl(2,3)-sialyl(2,6)-galactosylgloboside [cytosol] -> sialyl(2,3)-sialyl(2,6)-galactosylgloboside [extracellular] | several | - | - | - Closed in the default model.
MAR08164 | disialylgalactosylgloboside [cytosol] <-> disialylgalactosylgloboside [extracellular] | several | - | - | -
MAR08214 | digalactosylceramidesulfate [cytosol] -> digalactosylceramidesulfate [extracellular] | several | - | - | - Closed in the default model.
MAR08223 | fucosyl-galactosylgloboside [cytosol] -> fucosyl-galactosylgloboside [extracellular] | several | - | - | - Closed in the default model.
MAR08225 | acetyl-CoA [cytosol] <-> acetyl-CoA [Golgi apparatus] | several | - | SLC33A1 | -
MAR08229 | 9-O-acetylated-GD3 [cytosol] <-> 9-O-acetylated-GD3 [extracellular] | several | - | - | -
MAR08231 | 9-O-acetylated-GT3 [cytosol] <-> 9-O-acetylated-GT3 [extracellular] | several | - | - | -
MAR08240 | sphinganine-1-phosphate [cytosol] <-> sphinganine-1-phosphate [extracellular] | several | - | - | -
MAR08247 | sphingosylphosphorylcholine [cytosol] -> sphingosylphosphorylcholine [extracellular] | several | - | - | - Closed in the default model.
MAR08253 | galgalgalthcrm heparan sulfate [cytosol] -> galgalgalthcrm heparan sulfate [extracellular] | several | - | - | - Closed in the default model.
MAR08266 | fucacgalfucgalacglcgalgluside heparan sulfate [cytosol] -> fucacgalfucgalacglcgalgluside heparan sulfate [extracellular] | several | - | - | - Closed in the default model.
MAR08270 | fucgalfucgalacglcgalgluside heparan sulfate [cytosol] -> fucgalfucgalacglcgalgluside heparan sulfate [extracellular] | several | - | - | - Closed in the default model.
MAR08273 | glycolipid [cytosol] -> glycolipid [extracellular] | several | - | - | - Closed in the default model.
MAR08283 | galfuc12gal14acglcgalgluside heparan sulfate [cytosol] -> galfuc12gal14acglcgalgluside heparan sulfate [extracellular] | several | - | - | - Closed in the default model.
MAR08290 | type III A glycolipid [cytosol] -> type III A glycolipid [extracellular] | several | - | - | - Closed in the default model.
MAR08297 | type IIIAb [cytosol] -> type IIIAb [extracellular] | several | - | - | - Closed in the default model.
MAR08300 | galfucgalacglcgal14acglcgalgluside heparan sulfate [cytosol] -> galfucgalacglcgal14acglcgalgluside heparan sulfate [extracellular] | several | - | - | - Closed in the default model.
MAR08304 | galgalfucfucgalacglcgalacglcgal14acglcgalgluside heparan sulfate [cytosol] -> galgalfucfucgalacglcgalacglcgal14acglcgalgluside heparan sulfate [extracellular] | several | - | - | - Closed in the default model.
MAR08311 | fucfucfucgalacglc13galacglcgal14acglcgalgluside heparan sulfate [cytosol] -> fucfucfucgalacglc13galacglcgal14acglcgalgluside heparan sulfate [extracellular] | several | - | - | - Closed in the default model.
MAR08313 | fucfuc132galacglcgal14acglcgalgluside heparan sulfate [cytosol] -> fucfuc132galacglcgal14acglcgalgluside heparan sulfate [extracellular] | several | - | - | - Closed in the default model.
MAR08315 | fucfucfucgalacglcgal14acglcgalgluside heparan sulfate [cytosol] -> fucfucfucgalacglcgal14acglcgalgluside heparan sulfate [extracellular] | several | - | - | - Closed in the default model.
MAR08321 | IV3Neu5Ac,III4Fuc-Lc4Cer [cytosol] <-> IV3Neu5Ac,III4Fuc-Lc4Cer [extracellular] | several | - | - | -
MAR08324 | lacto-N-fucopentaosyl-III-ceramide [cytosol] -> lacto-N-fucopentaosyl-III-ceramide [extracellular] | several | - | - | - Closed in the default model.
MAR08329 | 3,8-LD1 [cytosol] <-> 3,8-LD1 [extracellular] | several | - | - | -
MAR08336 | III3Fuc-nLc6Cer [cytosol] -> III3Fuc-nLc6Cer [extracellular] | several | - | - | - Closed in the default model.
MAR08339 | VI3NeuAc-nLc6Cer [cytosol] -> VI3NeuAc-nLc6Cer [extracellular] | several | - | - | - Closed in the default model.
MAR08340 | L-arabinose [cytosol] <-> L-arabinose [extracellular] | several | - | - | -
MAR08343 | L-arabitol [cytosol] -> L-arabitol [extracellular] | several | - | - | -
MAR08374 | chitin-component [cytosol] -> chitin-component [extracellular] | several | - | - | - Closed in the default model.
MAR08408 | H2O2 [cytosol] <-> H2O2 [extracellular] | several | - | - | -
MAR08420 | 2,6-dimethylheptanoyl-carnitine [cytosol] <-> 2,6-dimethylheptanoyl-carnitine [extracellular] | several | - | - | -
MAR08520 | 1-alkyl-2-lysoglycerol-3-phosphocholine [cytosol] -> 1-alkyl-2-lysoglycerol-3-phosphocholine [extracellular] | several | - | - | - Closed in the default model.
MAR08536 | tyramine-O-sulfate [cytosol] -> tyramine-O-sulfate [extracellular] | several | - | - | - Closed in the default model.
MAR08567 | maltodecaose [cytosol] -> maltodecaose [extracellular] | several | - | - | - Closed in the default model.
MAR08586 | maltose [cytosol] <-> maltose [extracellular] | several | - | SLC2A3 | -
MAR08593 | androsterone [cytosol] <-> androsterone [extracellular] | several | - | - | -
MAR08595 | limonene [cytosol] <-> limonene [extracellular] | several | - | - | -
MAR08597 | (-)-trans-carveol [cytosol] <-> (-)-trans-carveol [extracellular] | several | - | - | -
MAR08599 | perillyl alcohol [cytosol] -> perillyl alcohol [extracellular] | several | - | - | - Closed in the default model.
MAR08600 | (+)-alpha-pinene [cytosol] -> (+)-alpha-pinene [extracellular] | several | - | - | - Closed in the default model.
MAR08602 | alpha-pinene-oxide [cytosol] -> alpha-pinene-oxide [extracellular] | several | - | - | - Closed in the default model.
MAR08612 | aquacob(III)alamin [extracellular] -> aquacob(III)alamin [cytosol] | several | - | - | -
MAR08636 | cytosine [cytosol] <-> cytosine [extracellular] | several | - | SLC29A2 | -
MAR08678 | cortisol [cytosol] <-> cortisol [extracellular] | several | - | - | -
MAR08679 | corticosterone [cytosol] <-> corticosterone [extracellular] | several | - | - | -
MAR08686 | 3-mercaptolactate-cysteine-disulfide [cytosol] -> 3-mercaptolactate-cysteine-disulfide [extracellular] | several | - | - | - Closed in the default model.
MAR08696 | beta-carotene [cytosol] <-> beta-carotene [extracellular] | several | - | - | -
MAR08723 | dopamine-3-O-sulfate [cytosol] -> dopamine-3-O-sulfate [extracellular] | several | - | - | -
MAR08732 | 3 Na+ [extracellular] + selenate [extracellular] -> 3 Na+ [cytosol] + selenate [cytosol] | several | - | SLC13A1 | - Closed in the default model.
MAR08760 | D-tagatose [extracellular] -> D-tagatose [cytosol] | several | - | - | -
MAR08797 | phenylacetylglutamine [cytosol] <-> phenylacetylglutamine [extracellular] | several | - | - | -
MAR08846 | dehydroascorbic acid [cytosol] <-> dehydroascorbic acid [extracellular] | several | - | SLC2A3 or SLC2A1 or SLC2A4 | -
MAR08849 | 3,5,3-triiodothyronine-4-sulfate [cytosol] -> 3,5,3-triiodothyronine-4-sulfate [extracellular] | several | - | - | - Closed in the default model.
MAR08850 | ATP [cytosol] + H2O [cytosol] + testosterone glucuronide [cytosol] -> ADP [cytosol] + H+ [cytosol] + Pi [cytosol] + testosterone glucuronide [extracellular] | several | - | ABCC1 | -
MAR08852 | testosterone [cytosol] <-> testosterone [extracellular] | several | - | - | -
MAR08853 | 3 Na+ [extracellular] + thiosulfate [extracellular] -> 3 Na+ [cytosol] + thiosulfate [cytosol] | several | - | SLC13A1 | - Closed in the default model.
MAR08854 | thromboxane A2 [cytosol] <-> thromboxane A2 [extracellular] | several | - | - | -
MAR08861 | H2O [cytosol] + urea [cytosol] -> H2O [extracellular] + urea [extracellular] | several | - | SLC14A2 or SLC14A1 | - Closed in the default model.
MAR08863 | 12-hydroxydodecanoic acid [cytosol] <-> 12-hydroxydodecanoic acid [extracellular] | several | - | - | -
MAR08864 | 14-hydroxytetradecanoic acid [cytosol] -> 14-hydroxytetradecanoic acid [extracellular] | several | - | - | - Closed in the default model.
MAR08865 | 16-hydroxyhexadecanoic acid [cytosol] -> 16-hydroxyhexadecanoic acid [extracellular] | several | - | - | - Closed in the default model.
MAR08866 | 19-hydroxytestosterone [cytosol] -> 19-hydroxytestosterone [extracellular] | several | - | - | - Closed in the default model.
MAR08869 | aflatoxin B1-exo-8,9-epoxide [cytosol] -> aflatoxin B1-exo-8,9-epoxide [extracellular] | several | - | - | - Closed in the default model.
MAR08870 | estradiol-17beta [cytosol] <-> estradiol-17beta [extracellular] | several | - | - | -
MAR08873 | IV3NeuAc,III3Fuc-nLc4Cer [cytosol] -> IV3NeuAc,III3Fuc-nLc4Cer [extracellular] | several | - | - | - Closed in the default model.
MAR08878 | globoside [cytosol] <-> globoside [extracellular] | several | - | - | -
MAR08881 | GD1beta [cytosol] -> GD1beta [extracellular] | several | - | - | - Closed in the default model.
MAR08883 | GD1c [cytosol] <-> GD1c [extracellular] | several | - | - | -
MAR08889 | betaine [extracellular] + 2 Na+ [extracellular] -> betaine [cytosol] + 2 Na+ [cytosol] | several | - | SLC6A12 | - Closed in the default model.
MAR08892 | ATP [cytosol] + H2O [cytosol] + K+ [extracellular] -> ADP [cytosol] + H+ [cytosol] + K+ [cytosol] + Pi [cytosol] | several | 3.6.3.10 | (ATP4A and ATP4B) or (ATP12A and ATP4B) | - Closed in the default model.
MAR08893 | glycerate [cytosol] -> glycerate [extracellular] | several | - | - | -
MAR08896 | GP1calpha [cytosol] <-> GP1calpha [extracellular] | several | - | - | -
MAR08898 | GP1c [cytosol] -> GP1c [extracellular] | several | - | - | - Closed in the default model.
MAR08899 | GQ1balpha [cytosol] <-> GQ1balpha [extracellular] | several | - | - | -
MAR08901 | GQ1b [cytosol] <-> GQ1b [extracellular] | several | - | - | -
MAR08903 | GT1a [cytosol] <-> GT1a [extracellular] | several | - | - | -
MAR08905 | 4-hydroxy-17beta-estradiol [cytosol] -> 4-hydroxy-17beta-estradiol [extracellular] | several | - | - | - Closed in the default model.
MAR08907 | 4-hydroxyphenylacetate [cytosol] <-> 4-hydroxyphenylacetate [extracellular] | several | - | - | -
MAR08913 | lactose [Golgi apparatus] -> lactose [cytosol] | several | - | - | - Closed in the default model.
MAR08763 | lactose [cytosol] -> lactose [lysosome] | several | - | - | - Closed in the default model.
MAR08925 | Na+ [extracellular] + NH3 [cytosol] -> Na+ [cytosol] + NH3 [extracellular] | several | - | SLC9A3 or SLC9A1 or SLC9A2 | - Closed in the default model.
MAR08927 | (1R,2S)-naphthalene 1,2-oxide [cytosol] -> (1R,2S)-naphthalene 1,2-oxide [extracellular] | several | - | - | - Closed in the default model.
MAR08931 | progesterone [cytosol] <-> progesterone [extracellular] | several | - | - | -
MAR09173 | XTP [cytosol] <-> XTP [extracellular] | several | - | - | -
MAR09175 | itaconate [cytosol] -> itaconate [extracellular] | several | - | - | - Closed in the default model.
MAR09176 | estriol [cytosol] -> estriol [extracellular] | several | - | - | - Closed in the default model.
MAR09182 | D-arginine [cytosol] <-> D-arginine [extracellular] | several | - | - | -
MAR09183 | ADP-glucose [cytosol] -> ADP-glucose [extracellular] | several | - | - | - Closed in the default model.
MAR09184 | ADP-mannose [cytosol] -> ADP-mannose [extracellular] | several | - | - | - Closed in the default model.
MAR09185 | D-ribulose [cytosol] -> D-ribulose [extracellular] | several | - | - | - Closed in the default model.
MAR09187 | glucose-1,6-bisphosphate [cytosol] <-> glucose-1,6-bisphosphate [extracellular] | several | - | - | -
MAR09188 | hyodeoxycholate [cytosol] -> hyodeoxycholate [extracellular] | several | - | - | - Closed in the default model.
MAR09189 | glycodeoxycholate [cytosol] -> glycodeoxycholate [extracellular] | several | - | - | - Closed in the default model.
MAR09192 | adrenaline [cytosol] -> adrenaline [extracellular] | several | - | SLC22A2 or SLC29A4 or SLC22A1 | - Closed in the default model.
MAR09193 | agmatine [cytosol] <-> agmatine [extracellular] | several | - | SLC22A2 | -
MAR09608 | lipoic acid [extracellular] + 2 Na+ [extracellular] -> lipoic acid [cytosol] + 2 Na+ [cytosol] | several | - | SLC5A6 | -
MAR09610 | Na+ [extracellular] + succinate [extracellular] -> Na+ [cytosol] + succinate [cytosol] | several | - | SLC13A2 | -
MAR09636 | L-iduronic acid [cytosol] -> L-iduronic acid [extracellular] | several | - | - | -
MAR09638 | 4-aminobutanal [cytosol] <-> 4-aminobutanal [extracellular] | several | - | - | -
MAR09639 | alloxan [cytosol] -> alloxan [extracellular] | several | - | - | - Closed in the default model.
MAR09641 | sphingosine [cytosol] <-> sphingosine [extracellular] | several | - | - | -
MAR09642 | ADP-ribose-2-phosphate [cytosol] -> ADP-ribose-2-phosphate [extracellular] | several | - | - | - Closed in the default model.
MAR09643 | G00040 [cytosol] <-> G00040 [extracellular] | several | - | - | -
MAR09644 | G00079 [cytosol] -> G00079 [extracellular] | several | - | - | - Closed in the default model.
MAR09645 | G00082 [cytosol] -> G00082 [extracellular] | several | - | - | - Closed in the default model.
MAR09647 | V3(NeuAc)2-Gb5Cer [cytosol] <-> V3(NeuAc)2-Gb5Cer [extracellular] | several | - | - | -
MAR09651 | G00086 [cytosol] -> G00086 [extracellular] | several | - | - | - Closed in the default model.
MAR09652 | homovanillate [cytosol] -> homovanillate [extracellular] | several | - | - | -
MAR09656 | 4-hydroxyretinoic acid [cytosol] -> 4-hydroxyretinoic acid [extracellular] | several | - | - | - Closed in the default model.
MAR09657 | 3-deoxy-D-glycero-D-galacto-2-nonulosonic acid [cytosol] -> 3-deoxy-D-glycero-D-galacto-2-nonulosonic acid [extracellular] | several | - | - | - Closed in the default model.
MAR09659 | eumelanin [cytosol] -> eumelanin [extracellular] | several | - | - | - Closed in the default model.
MAR09720 | dolichol [cytosol] -> dolichol [extracellular] | several | - | - | -
MAR09728 | glycogen [cytosol] <-> glycogen [extracellular] | several | - | - | -
MAR04312 | D-glucitol [cytosol] <-> D-glucitol [extracellular] | several | - | ARCN1 or COPE or COPA or COPB1 or COPG2 or COPG1 or COPB2 | -
MAR08430 | creatine-phosphate [mitochondria] -> creatine-phosphate [cytosol] | several | - | - | - Closed in the default model.
Transport of Creatine Phosphate, Extracellular (Assumed Diffusion) | creatine-phosphate [cytosol] -> creatine-phosphate [extracellular] | several | - | - | - Closed in the default model.
MAR08070 | (S)-3-sulfolactate [mitochondria] -> (S)-3-sulfolactate [cytosol] | several | - | - | -
MAR08071 | (S)-3-sulfolactate [cytosol] -> (S)-3-sulfolactate [extracellular] | several | - | - | -
MAR09015 | SAM [cytosol] -> SAM [mitochondria] | several | - | SLC25A26 | 14674884
MAR09019 | CDP [cytosol] -> CDP [mitochondria] | several | - | - | - Closed in the default model.
MAR00166 | pentanoyl-CoA [cytosol] <-> pentanoyl-CoA [mitochondria] | several | - | - | -
MAR00172 | heptanoyl-CoA [cytosol] -> heptanoyl-CoA [mitochondria] | several | - | - | - Closed in the default model.
MAR00175 | octanoyl-CoA [cytosol] -> octanoyl-CoA [mitochondria] | several | - | - | - Closed in the default model.
MAR00178 | nonanoyl-CoA [cytosol] -> nonanoyl-CoA [mitochondria] | several | - | - | - Closed in the default model.
MAR00182 | decanoyl-CoA [cytosol] <-> decanoyl-CoA [mitochondria] | several | - | - | -
MAR00185 | undecanoyl-CoA [cytosol] -> undecanoyl-CoA [mitochondria] | several | - | - | - Closed in the default model.
MAR00578 | acyl-CoA pool [cytosol] -> acyl-CoA pool [mitochondria] | several | - | - | 1550861
MAR00587 | CL pool [cytosol] <-> CL pool [mitochondria] | several | - | - | -
MAR00962 | 5(S)-HPETE [cytosol] <-> 5(S)-HPETE [mitochondria] | several | - | - | -
MAR01145 | 5-oxo-6-trans-LTB4 [cytosol] <-> 5-oxo-6-trans-LTB4 [mitochondria] | several | - | - | -
MAR01173 | 3-oxo-10(R)-hydroxy-octadeca-(6E,8E,12Z)-trienoate [cytosol] <-> 3-oxo-10(R)-hydroxy-octadeca-(6E,8E,12Z)-trienoate [mitochondria] | several | - | - | -
MAR01187 | 5-oxo-(6E)-12-epi-LTB4 [cytosol] <-> 5-oxo-(6E)-12-epi-LTB4 [mitochondria] | several | - | - | -
MAR01215 | 3-oxo-10(S)-hydroxy-octadeca-(6E,8E,12Z)-trienoate [cytosol] <-> 3-oxo-10(S)-hydroxy-octadeca-(6E,8E,12Z)-trienoate [mitochondria] | several | - | - | -
MAR01243 | 20-COOH-10,11-dihydro-LTB4 [cytosol] <-> 20-COOH-10,11-dihydro-LTB4 [mitochondria] | several | - | - | -
MAR01267 | 10,11-dihydro-LTB4-CoA [cytosol] -> 10,11-dihydro-LTB4-CoA [mitochondria] | several | - | - | - Closed in the default model.
MAR01284 | 10,11-dihydro-12-epi-LTB4 [cytosol] <-> 10,11-dihydro-12-epi-LTB4 [mitochondria] | several | - | - | -
MAR01572 | HMG-CoA [cytosol] -> HMG-CoA [mitochondria] | several | - | - | - Closed in the default model.
MAR01602 | 5beta-cholestan-3alpha,7alpha,12alpha-triol [cytosol] -> 5beta-cholestan-3alpha,7alpha,12alpha-triol [mitochondria] | several | - | - | 12543708 Closed in the default model.
MAR01925 | cholesterol-STAR [cytosol] -> cholesterol-STAR [mitochondria] | several | - | - | - Closed in the default model.
MAR01930 | isocaproic-aldehyde [mitochondria] -> isocaproic-aldehyde [cytosol] | several | - | - | -
MAR08100 | isocaproic-aldehyde [cytosol] <-> isocaproic-aldehyde [extracellular] | several | - | - | -
MAR01936 | pregnenolone [cytosol] <-> pregnenolone [mitochondria] | several | - | - | -
MAR01994 | 11-deoxycortisol [cytosol] -> 11-deoxycortisol [mitochondria] | several | - | - | 15583024 Closed in the default model.
MAR01997 | cortisol [cytosol] <-> cortisol [mitochondria] | several | - | - | -
MAR02008 | 11-deoxycorticosterone [cytosol] -> 11-deoxycorticosterone [mitochondria] | several | - | - | 15583024
MAR02012 | aldosterone [mitochondria] -> aldosterone [cytosol] | several | - | - | -
MAR02013 | aldosterone [cytosol] <-> aldosterone [extracellular] | several | - | - | -
MAR02065 | estrone-2,3-quinone [cytosol] -> estrone-2,3-quinone [mitochondria] | several | - | - | - Closed in the default model.
MAR02080 | estrone-3,4-quinone [cytosol] -> estrone-3,4-quinone [mitochondria] | several | - | - | - Closed in the default model.
MAR02094 | 17beta-estradiol-3,4-quinone [cytosol] + H+ [inner mitochondria] -> 17beta-estradiol-3,4-quinone [mitochondria] + H+ [mitochondria] | several | - | - | - Closed in the default model.
MAR02105 | 17beta-estradiol-2,3-quinone [cytosol] -> 17beta-estradiol-2,3-quinone [mitochondria] | several | - | - | - Closed in the default model.
MAR03762 | 2-methyl-3-oxopropanoate [cytosol] -> 2-methyl-3-oxopropanoate [mitochondria] | several | - | - | - Closed in the default model.
MAR03789 | methylmalonate [cytosol] <-> methylmalonate [mitochondria] | several | - | - | -
MAR03818 | L-glutamate 5-semialdehyde [cytosol] <-> L-glutamate 5-semialdehyde [mitochondria] | several | - | - | -
MAR03946 | H2O2 [cytosol] -> H2O2 [mitochondria] | several | - | - | - Closed in the default model.
MAR03954 | aminoacetone [mitochondria] -> aminoacetone [cytosol] | several | - | - | -
Assumed Passive Diffusion into Extracellular Space | aminoacetone [extracellular] <-> aminoacetone [cytosol] | several | - | - | -
MAR04205 | thiamin-PP [cytosol] + H+ [inner mitochondria] -> H+ [mitochondria] + thiamin-PP [mitochondria] | several | - | - | - Closed in the default model.
MAR04266 | nicotinamide D-ribonucleotide [cytosol] -> nicotinamide D-ribonucleotide [mitochondria] | several | - | - | - Closed in the default model.
MAR04684 | phenylacetaldehyde [cytosol] + H+ [inner mitochondria] -> H+ [mitochondria] + phenylacetaldehyde [mitochondria] | several | - | - | - Closed in the default model.
MAR04720 | pantetheine [cytosol] <-> pantetheine [mitochondria] | several | - | - | -
MAR04729 | N-pantothenoylcysteine [cytosol] -> N-pantothenoylcysteine [mitochondria] | several | - | - | - Closed in the default model.
MAR04738 | 2-aminoadipate 6-semialdehyde [cytosol] + L-2-aminoadipate [mitochondria] -> 2-aminoadipate 6-semialdehyde [mitochondria] + L-2-aminoadipate [cytosol] | several | - | - | - Closed in the default model.
MAR04754 | protoporphyrinogen IX [cytosol] -> protoporphyrinogen IX [mitochondria] | several | - | ABCB6 | -
MAR04756 | protoporphyrin [cytosol] -> protoporphyrin [mitochondria] | several | - | ABCB6 | - Closed in the default model.
MAR04760 | heme [cytosol] <-> heme [mitochondria] | several | - | ABCB6 | 17785948
MAR04843 | GDP [cytosol] + GTP [mitochondria] -> GDP [mitochondria] + GTP [cytosol] | several | - | ALDH3A1 or ALDH3B2 or ALDH1A3 | 11078702 Closed in the default model.
MAR04850 | dUMP [mitochondria] -> dUMP [cytosol] | several | - | - | 12657464, 14519855, 16194150 Closed in the default model.
MAR07859 | dUMP [cytosol] <-> dUMP [nucleus] | several | - | - | -
MAR04870 | malonate [cytosol] + Pi [mitochondria] -> malonate [mitochondria] + Pi [cytosol] | several | - | SLC25A10 | 14598172, 10585886, 4424886, 4441366, 5099217, 8329439 Closed in the default model.
MAR04871 | malonate [cytosol] + sulfate [mitochondria] -> malonate [mitochondria] + sulfate [cytosol] | several | - | SLC25A10 | 14598172, 10585886, 4424886, 4441366, 5099217, 8329439 Closed in the default model.
MAR04872 | malonate [cytosol] + sulfite [mitochondria] -> malonate [mitochondria] + sulfite [cytosol] | several | - | SLC25A10 | 14598172, 10585886, 4424886, 4441366, 5099217, 8329439 Closed in the default model.
MAR04874 | NH3 [cytosol] -> NH3 [mitochondria] | several | - | - | 3888072 Closed in the default model.
MAR04888 | H2O [cytosol] -> H2O [mitochondria] | several | - | AQP8 | 3888072, 4684694 Closed in the default model.
MAR04898 | O2 [cytosol] <-> O2 [mitochondria] | several | - | - | -
MAR04905 | ATP [cytosol] + Pi [mitochondria] -> ATP [mitochondria] + Pi [cytosol] | several | - | - | 8132483 Closed in the default model.
MAR04914 | CoA [cytosol] <-> CoA [mitochondria] | several | - | SLC25A16 or SLC25A42 | 14598172, 19429682
MAR04922 | CO2 [cytosol] <-> CO2 [mitochondria] | several | - | - | 3888072, 911815
MAR04951 | urea [cytosol] <-> urea [mitochondria] | several | - | AQP9 | 10505683, 10747366, 11546670, 12571750, 12856182, 8514890, 9124577
MAR04979 | thymine [cytosol] -> thymine [mitochondria] | several | - | - | 12838422, 168203, 3728675, 8438778, 12006583, 14747464, 16595656, 17187757, 17279066, 6778226, 7479738, 7419607, 1260500 Closed in the default model.
MAR04998 | dGMP [mitochondria] -> dGMP [cytosol] | several | - | - | -
MAR05014 | dihydrothymine [mitochondria] -> dihydrothymine [cytosol] | several | - | - | 1260500 Closed in the default model.